Metabolic pathways - Pantoea anthophila (part 8 of 9)
KEGG pathway pano01100
Organism: Pantoea anthophila (Prokaryotes > Bacteria > Enterobacteria > Pantoea)
The steps and any description are KEGG's general ones. This genome's genes are matched to them by orthology.
Only part of this genome's gene assignments is listed here.

Further reactions
  Nicotinate D-ribonucleotide <=> Nicotinate. Nicotinate D-ribonucleotide + Diphosphate + ADP + Orthophosphate <=> Nicotinate + 5-Phospho-alpha-D-ribose 1-diphosphate + ATP + H2O + H+ (R01724, EC 6.3.4.21). Catalysed by nicotinate phosphoribosyltransferase: pncB (OJ965_14580).
  Nicotinate <=> Nicotinamide. Nicotinamide + H2O <=> Nicotinate + Ammonia (R01268, EC 3.5.1.19). Catalysed by nicotinamidase/pyrazinamidase: pncA (OJ965_10835).
  Nicotinate D-ribonucleotide <=> Deamino-NAD+. Deamino-NAD+ + H2O <=> AMP + Nicotinate D-ribonucleotide (R03004, EC 3.6.1.22, 3.6.1.9). Catalysed by NAD+ diphosphatase: nudC (OJ965_19750); nucleoside triphosphate diphosphatase: mazG.
  Nicotinate D-ribonucleotide <=> Nicotinate D-ribonucleoside. Nicotinate D-ribonucleotide + H2O <=> Nicotinate D-ribonucleoside + Orthophosphate (R03346, EC 3.1.3.5). Catalysed by 5'-nucleotidase: OJ965_15760; 5'/3'-nucleotidase: surE; 5'-nucleotidase / UDP-sugar diphosphatase: ushA.
  Nicotinate D-ribonucleoside <=> Nicotinate. Nicotinate D-ribonucleoside + Orthophosphate <=> Nicotinate + alpha-D-Ribose 1-phosphate + H+ (R02295, EC 2.4.2.1). Catalysed by purine-nucleoside phosphorylase: deoD.
  NAD+ <=> NADP+. ATP + NAD+ <=> ADP + NADP+ (R00104, EC 2.7.1.23). Catalysed by NAD+ kinase: nadK (OJ965_07155).
  NAD+ <=> NADP+. NADPH + NAD+ <=> NADP+ + NADH (R00112, EC 1.6.1.1). Catalysed by NAD(P) transhydrogenase: sthA (OJ965_03465).
  NAD+ <=> Nicotinamide. NAD+ + Histone N6-acetyl-L-lysine + H2O <=> Nicotinamide + Histone-L-lysine + O-Acetyl-ADP-ribose + H+ (R10633, EC 2.3.1.286). Catalysed by NAD-dependent protein deacetylase/lipoamidase: cobB (OJ965_13770).
  NAD+ <=> Nicotinamide. NAD+ + Protein N6-acetyl-L-lysine + H2O <=> Nicotinamide + Protein lysine + O-Acetyl-ADP-ribose + H+ (R10634, EC 2.3.1.286). Catalysed by NAD-dependent protein deacetylase/lipoamidase: cobB.
  NAD+ <=> NADP+. NADPH + NAD+ + H+ <=> NADP+ + NADH + H+ (R13176, EC 7.1.1.1). Catalysed by proton-translocating NAD(P)+ transhydrogenase subunit alpha: pntA (OJ965_11450); proton-translocating NAD(P)+ transhydrogenase subunit beta: pntB (OJ965_11455).
  dGDP <=> dGTP. dGTP + Pyruvate <=> dGDP + Phosphoenolpyruvate (R01858, EC 2.7.1.40). Catalysed by pyruvate kinase: pyk, pykF.
  dGDP <=> dGMP. ATP + dGMP <=> ADP + dGDP (R02090, EC 2.7.4.8). Catalysed by guanylate kinase: gmk.
  dCDP <=> dCMP. ATP + dCMP <=> ADP + dCDP (R01665, EC 2.7.4.25). Catalysed by CMP/dCMP kinase: cmk.
  2-(alpha-D-Mannosyl)-3-phosphoglycerate <=> 2-O-(alpha-D-Mannosyl)-D-glycerate. 2-(alpha-D-Mannosyl)-3-phosphoglycerate + H2O <=> 2-O-(alpha-D-Mannosyl)-D-glycerate + Orthophosphate (R05790, EC 3.1.3.70). Catalysed by mannosyl-3-phosphoglycerate phosphatase: OJ965_09875.
  L-Galactonate <=> D-Tagaturonate. L-Galactonate + NAD+ <=> D-Tagaturonate + NADH + H+ (R12146, EC 1.1.1.414). Catalysed by L-galactonate 5-dehydrogenase: OJ965_03685.
  L-Alanine <=> D-Alanine (R00401, EC 5.1.1.1). Catalysed by alanine racemase: dadX (OJ965_10770).
  Formate <=> CO2. Formate + NAD+ <=> H+ + CO2 + NADH (R00519, EC 1.17.1.9). Catalysed by formate dehydrogenase major subunit: fdhF (OJ965_01485); formate dehydrogenase iron-sulfur subunit: fdxH (OJ965_20470); formate dehydrogenase subunit gamma: fdoI (OJ965_20475).
  L-Arginine <=> D-Arginine (R00567, EC 5.1.1.10). Catalysed by amino-acid racemase: OJ965_00250, OJ965_00900.
  Indole <=> L-Tryptophan. L-Serine + Indole <=> L-Tryptophan + H2O (R00674, EC 4.2.1.20). Catalysed by tryptophan synthase alpha chain: trpA; tryptophan synthase beta chain: trpB.
  3-Dehydroshikimate <=> Shikimate. Shikimate + PQQ <=> 3-Dehydroshikimate + PQQH2 (R02415, EC 1.1.5.8). Catalysed by quinate dehydrogenase (quinone): OJ965_07415.
  Pyridoxal phosphate <=> Pyridoxamine phosphate. Pyridoxamine phosphate + H2O + Oxygen <=> Pyridoxal phosphate + Ammonia + Hydrogen peroxide (R00277, EC 1.4.3.5). Catalysed by pyridoxamine 5'-phosphate oxidase: pdxH, OJ965_20965.
  Pyridoxamine phosphate <=> Pyridoxamine. ATP + Pyridoxamine <=> ADP + Pyridoxamine phosphate (R02493, EC 2.7.1.35). Catalysed by pyridoxine kinase: pdxY.
  D-Gluconic acid <=> D-Glucono-1,5-lactone. D-Glucono-1,5-lactone + H2O <=> D-Gluconic acid (R01519, EC 3.1.1.17). Catalysed by gluconolactonase: OJ965_03655.
  D-Glucono-1,5-lactone <=> beta-D-Glucose. beta-D-Glucose + NAD+ <=> D-Glucono-1,5-lactone + NADH + H+ (R01520, EC 1.1.1.47). Catalysed by glucose 1-dehydrogenase: OJ965_02075.
  D-Glucono-1,5-lactone <=> beta-D-Glucose. beta-D-Glucose + NADP+ <=> D-Glucono-1,5-lactone + NADPH + H+ (R01521, EC 1.1.1.47). Catalysed by glucose 1-dehydrogenase: OJ965_02075.
  D-Glucono-1,5-lactone <=> D-Glucose. D-Glucose + Ubiquinone <=> D-Glucono-1,5-lactone + Ubiquinol (R06620, EC 1.1.5.2). Catalysed by quinoprotein glucose dehydrogenase: OJ965_00855, OJ965_11910, OJ965_19255.
  D-Gluconic acid <=> 6-Phospho-D-gluconate. ATP + D-Gluconic acid <=> ADP + 6-Phospho-D-gluconate (R01737, EC 2.7.1.12). Catalysed by gluconokinase: gntK (OJ965_04160).
  2-Dehydro-3-deoxy-D-gluconate <=> (4S)-4,6-Dihydroxy-2,5-dioxohexanoate. 2-Dehydro-3-deoxy-D-gluconate + NAD+ <=> (4S)-4,6-Dihydroxy-2,5-dioxohexanoate + NADH + H+ (R01542, EC 1.1.1.127). Catalysed by 2-dehydro-3-deoxy-D-gluconate 5-dehydrogenase: kduD (OJ965_12830).
  O-Phospho-L-serine <=> L-Cysteine. O-Phospho-L-serine + Hydrogen sulfide <=> L-Cysteine + Orthophosphate (R07274, EC 2.5.1.47). Catalysed by cysteine synthase: cysK, OJ965_16390.
  Thiamine <=> 5-(2-Hydroxyethyl)-4-methylthiazole + 4-Amino-5-hydroxymethyl-2-methylpyrimidine. Thiamine + H2O <=> 4-Amino-5-hydroxymethyl-2-methylpyrimidine + 5-(2-Hydroxyethyl)-4-methylthiazole + H+ (R02133, EC 3.5.99.2). Catalysed by thiaminase (transcriptional activator TenA): tenA (OJ965_00675).
  Thiamine <=> Thiamin monophosphate. ATP + Thiamine <=> ADP + Thiamin monophosphate (R02134, EC 2.7.1.89). Catalysed by thiamine kinase: thiK (OJ965_13825).
  4-Amino-5-aminomethyl-2-methylpyrimidine <=> 4-Amino-5-hydroxymethyl-2-methylpyrimidine. 4-Amino-5-aminomethyl-2-methylpyrimidine + H2O <=> 4-Amino-5-hydroxymethyl-2-methylpyrimidine + Ammonia (R09993, EC 3.5.99.2). Catalysed by thiaminase (transcriptional activator TenA): tenA.
  Thymine <=> Thymidine. Thymidine + Orthophosphate <=> Thymine + 2-Deoxy-D-ribose 1-phosphate (R01570, EC 2.4.2.2, 2.4.2.4). Catalysed by thymidine phosphorylase: deoA (OJ965_05890); purine/pyrimidine-nucleoside phosphorylase: ppnP.
  Thymidine <=> dTMP. ATP + Thymidine <=> ADP + dTMP (R01567, EC 2.7.1.21). Catalysed by thymidine kinase: tdk (OJ965_10925).
  dTTP <=> dTMP. dTTP + H2O <=> dTMP + Diphosphate (R11323, EC 3.6.1.9). Catalysed by nucleoside triphosphate diphosphatase: mazG.
  dTMP <=> Thymine. dTMP + H2O <=> Thymine + 2-Deoxy-D-ribose 1-phosphate (R12956, EC 3.2.2.10). Catalysed by pyrimidine/purine-5'-nucleotide nucleosidase: ppnN.
  Thymidine <=> dTMP. dTMP + H2O <=> Thymidine + Orthophosphate (R01569, EC 3.1.3.5, 3.1.3.89, 3.1.3.-). Catalysed by 5'-nucleotidase: OJ965_15760; 5'/3'-nucleotidase: surE; 5'-deoxynucleotidase: yfbR; pyrimidine 5'-nucleotidase: yjjG; 5'-nucleotidase / UDP-sugar diphosphatase: ushA.
  7,8-Diaminononanoate <=> 8-Amino-7-(carboxyamino)nonanoate. 7,8-Diaminononanoate + CO2 <=> 8-Amino-7-(carboxyamino)nonanoate (R12933, EC 6.3.3.3). Catalysed by dethiobiotin synthetase: bioD.
  3-Hydroxypimeloyl-CoA <=> 3-Oxopimeloyl-CoA. 3-Hydroxypimeloyl-CoA + NAD+ <=> 3-Oxopimeloyl-CoA + NADH + H+ (R05305, EC 1.1.1.35). Catalysed by 3-hydroxyacyl-CoA dehydrogenase / enoyl-CoA hydratase / 3-hydroxybutyryl-CoA epimerase: fadJ; 3-hydroxyacyl-CoA dehydrogenase / enoyl-CoA hydratase / 3-hydroxybutyryl-CoA epimerase / enoyl-CoA isomerase: fadB.
  3-Oxopimeloyl-CoA <=> Glutaryl-CoA. 3-Oxopimeloyl-CoA + CoA <=> Glutaryl-CoA + Acetyl-CoA (R05586, EC 2.3.1.16). Catalysed by acetyl-CoA acyltransferase: fadI, fadA.
  Biotin <=> Biotinyl-5'-AMP. ATP + Biotin <=> Diphosphate + Biotinyl-5'-AMP (R01074, EC 6.3.4.15). Catalysed by BirA family transcriptional regulator, biotin operon repressor / biotin---[acetyl-CoA-carboxylase] ligase: birA (OJ965_19850).
  Biotinyl-5'-AMP <=> Holo-[carboxylase]. Biotinyl-5'-AMP + Apo-[carboxylase] <=> AMP + Holo-[carboxylase] (R05145, EC 6.3.4.15). Catalysed by BirA family transcriptional regulator, biotin operon repressor / biotin---[acetyl-CoA-carboxylase] ligase: birA.
  (S)-Allantoin <=> (R)(-)-Allantoin (R03925, EC 5.1.99.3). Catalysed by allantoin racemase: hpxA (OJ965_17090).
  Allantoate <=> (S)-Ureidoglycine. Allantoate + H2O <=> (S)-Ureidoglycine + Ammonia + CO2 (R02423, EC 3.5.3.9). Catalysed by allantoate deiminase: hpxK (OJ965_17030).
  Urea <=> Urea-1-carboxylate. ATP + Urea + HCO3- <=> ADP + Orthophosphate + Urea-1-carboxylate (R00774, EC 6.3.4.6). Catalysed by urea/guanidine carboxylase: uca (OJ965_01385), uca (OJ965_18050).
  Urea-1-carboxylate <=> CO2. Urea-1-carboxylate + H2O <=> 2 CO2 + 2 Ammonia (R00005, EC 3.5.1.54). Catalysed by allophanate hydrolase: atzF (OJ965_18045).
  HCO3- <=> CO2. HCO3- + H+ <=> CO2 + H2O (R10092, EC 4.2.1.1). Catalysed by carbonic anhydrase: OJ965_05520, OJ965_14945, can (OJ965_17480).
  (S)-Ureidoglycine <=> Glycine. (S)-Ureidoglycine + Glyoxylate <=> Glycine + Oxalureate (R10908, EC 2.6.1.112). Catalysed by (S)-ureidoglycine---glyoxylate transaminase: OJ965_17035.
  Starch <=> Dextrin. Starch <=> Dextrin + Maltose (R02112, EC 3.2.1.1). Catalysed by alpha-amylase: amyA (OJ965_10035).
  Maltodextrin <=> Maltose. Maltodextrin + H2O <=> Maltose (R11262, EC 3.2.1.1). Catalysed by alpha-amylase: amyA.
  Maltose <=> D-Glucose. Maltose + H2O <=> 2 D-Glucose (R00028, EC 3.2.1.20). Catalysed by alpha-glucosidase: OJ965_05835.
  Maltose <=> D-Glucose. Amylose + n D-Glucose <=> n Maltose (R05196, EC 2.4.1.25). Catalysed by 4-alpha-glucanotransferase: malQ.
  Tetrahydrobiopterin <=> 7,8-Dihydrobiopterin. Tetrahydrobiopterin + NADP+ <=> 7,8-Dihydrobiopterin + NADPH + H+ (R11765, EC 1.5.1.3). Catalysed by dihydrofolate reductase: folA.
  O-Acetyl-L-serine <=> S-Sulfo-L-cysteine. O-Acetyl-L-serine + Thiosulfate <=> S-Sulfo-L-cysteine + Acetate (R03132, EC 2.5.1.144). Catalysed by S-sulfo-L-cysteine synthase (O-acetyl-L-serine-dependent): cysM (OJ965_07715).
  Naringenin <=> Naringenin 7-O-beta-D-glucoside. Naringenin 7-O-beta-D-glucoside + H2O <=> Naringenin + beta-D-Glucose (R13081, EC 3.2.1.21). Catalysed by beta-glucosidase: bglX.
  L-2,4-Diaminobutanoate <=> 1,3-Diaminopropane. L-2,4-Diaminobutanoate <=> 1,3-Diaminopropane + CO2 (R07650, EC 4.1.1.86). Catalysed by L-2,4-diaminobutyrate decarboxylase: OJ965_01155, OJ965_01585.
  (S)-4-Hydroxymandelonitrile <=> Dhurrin. Dhurrin + H2O <=> (S)-4-Hydroxymandelonitrile + beta-D-Glucose (R10035, EC 3.2.1.21). Catalysed by beta-glucosidase: bglX.
  Reduced FMN <=> FMN. Reduced FMN + NADP+ <=> FMN + NADPH + H+ (R05706, EC 1.5.1.38, 1.5.1.39). Catalysed by FMN reductase: ssuE; FMN reductase [NAD(P)H]: OJ965_00620.
  Reduced FMN <=> Prenylated FMNH2. Dimethylallyl phosphate + Reduced FMN <=> Prenylated FMNH2 + Orthophosphate (R11225, EC 2.5.1.129). Catalysed by flavin prenyltransferase: OJ965_08305.
  L-Ribulose 5-phosphate <=> L-Ribulose. ATP + L-Ribulose <=> ADP + L-Ribulose 5-phosphate (R02439, EC 2.7.1.16). Catalysed by L-ribulokinase: OJ965_12240.
  Formaldehyde <=> Formate. Formaldehyde + NAD+ + H2O <=> Formate + NADH + H+ (R00604, EC 1.2.1.46). Catalysed by glutathione-independent formaldehyde dehydrogenase: OJ965_20720.
  S-(Hydroxymethyl)glutathione <=> S-Formylglutathione. S-(Hydroxymethyl)glutathione + NAD+ <=> S-Formylglutathione + NADH + H+ (R06983, EC 1.1.1.284). Catalysed by S-(hydroxymethyl)glutathione dehydrogenase / alcohol dehydrogenase: OJ965_08785.
  S-Formylglutathione <=> Formate. S-Formylglutathione + H2O <=> Formate + Glutathione (R00527, EC 3.1.2.12). Catalysed by S-formylglutathione hydrolase: fghA (OJ965_08780).
  Molybdoenzyme molybdenum cofactor <=> Guanylyl molybdenum cofactor. Molybdoenzyme molybdenum cofactor + GTP <=> Guanylyl molybdenum cofactor + Diphosphate (R11581, EC 2.7.7.77). Catalysed by molybdenum cofactor guanylyltransferase: mobA (OJ965_02935).
  Molybdoenzyme molybdenum cofactor <=> Cytidylyl molybdenum cofactor. Molybdoenzyme molybdenum cofactor + CTP <=> Cytidylyl molybdenum cofactor + Diphosphate (R11582, EC 2.7.7.76). Catalysed by molybdenum cofactor cytidylyltransferase: OJ965_00510.
  Ureidoacrylate <=> Aminoacrylate. Ureidoacrylate + H2O <=> Aminoacrylate + Carbamate (R09980, EC 3.5.1.110). Catalysed by ureidoacrylate peracid hydrolase: rutB.
  5-Oxoproline <=> L-Glutamate. ATP + 5-Oxoproline + 2 H2O <=> ADP + Orthophosphate + L-Glutamate (R00251, EC 3.5.2.9). Catalysed by 5-oxoprolinase (ATP-hydrolysing) subunit A: pxpA (OJ965_15660); 5-oxoprolinase (ATP-hydrolysing) subunit B: pxpB (OJ965_15670); 5-oxoprolinase (ATP-hydrolysing) subunit C: OJ965_15665.
  Propanoate <=> Propanoyl-CoA. ATP + Propanoate + CoA <=> AMP + Diphosphate + Propanoyl-CoA (R00925, EC 6.2.1.1). Catalysed by acetyl-CoA synthetase: acs.
  Propanoate <=> Propanoyl phosphate. ATP + Propanoate <=> ADP + Propanoyl phosphate (R01353, EC 2.7.2.1). Catalysed by acetate kinase: ackA.
  D-Tagatose 6-phosphate <=> D-Tagatose 1,6-bisphosphate. D-Tagatose 6-phosphate + ATP <=> D-Tagatose 1,6-bisphosphate + ADP (R03236, EC 2.7.1.11). Catalysed by 6-phosphofructokinase 1: pfkA, OJ965_12025.
  D-Tagatose 6-phosphate <=> D-Tagatose 1,6-bisphosphate. CTP + D-Tagatose 6-phosphate <=> CDP + D-Tagatose 1,6-bisphosphate (R03237, EC 2.7.1.11). Catalysed by 6-phosphofructokinase 1: pfkA, OJ965_12025.
  D-Tagatose 6-phosphate <=> D-Tagatose 1,6-bisphosphate. UTP + D-Tagatose 6-phosphate <=> UDP + D-Tagatose 1,6-bisphosphate (R03238, EC 2.7.1.11). Catalysed by 6-phosphofructokinase 1: pfkA, OJ965_12025.
  D-Tagatose 6-phosphate <=> D-Tagatose 1,6-bisphosphate. ITP + D-Tagatose 6-phosphate <=> IDP + D-Tagatose 1,6-bisphosphate (R03239, EC 2.7.1.11). Catalysed by 6-phosphofructokinase 1: pfkA, OJ965_12025.
  myo-Inositol 4-phosphate <=> myo-Inositol. myo-Inositol 4-phosphate + H2O <=> myo-Inositol + Orthophosphate (R01186, EC 3.1.3.25). Catalysed by myo-inositol-1(or 4)-monophosphatase: OJ965_03830, suhB, OJ965_11765, OJ965_16605.
  Glycerone <=> Glycerol. Glycerol + NAD+ <=> Glycerone + NADH + H+ (R01034, EC 1.1.1.6). Catalysed by glycerol dehydrogenase: OJ965_10305.
  4-Aminobutyraldehyde <=> 4-Aminobutanoate. 4-Aminobutyraldehyde + NADP+ + H2O <=> 4-Aminobutanoate + NADPH + H+ (R01986, EC 1.2.1.3). Catalysed by aldehyde dehydrogenase (NAD+): OJ965_09455.
  4-Aminobutyraldehyde <=> 4-Aminobutanoate. 4-Aminobutyraldehyde + NAD+ + H2O <=> 4-Aminobutanoate + NADH + H+ (R02549, EC 1.2.1.3). Catalysed by aldehyde dehydrogenase (NAD+): OJ965_09455.
  Putrescine <=> N-Acetylputrescine. Acetyl-CoA + Putrescine <=> CoA + N-Acetylputrescine (R01154, EC 2.3.1.57). Catalysed by diamine N-acetyltransferase: speG (OJ965_06995).
  3,4-Dihydroxymandelaldehyde <=> 3,4-Dihydroxyphenylethyleneglycol. 3,4-Dihydroxyphenylethyleneglycol + NAD+ <=> 3,4-Dihydroxymandelaldehyde + NADH + H+ (R04880, EC 1.1.1.1). Catalysed by S-(hydroxymethyl)glutathione dehydrogenase / alcohol dehydrogenase: OJ965_08785; acetaldehyde dehydrogenase / alcohol dehydrogenase: adhE; alcohol dehydrogenase, propanol-preferring: adhP.
  Creatinine <=> N-Methylhydantoin. Creatinine + H2O <=> N-Methylhydantoin + Ammonia (R02922, EC 3.5.4.21). Catalysed by cytosine/creatinine deaminase: OJ965_04470.
  N-Methylhydantoin <=> N-Carbamoylsarcosine. ATP + N-Methylhydantoin + 2 H2O <=> ADP + Orthophosphate + N-Carbamoylsarcosine (R03187, EC 3.5.2.14). Catalysed by N-methylhydantoinase A: OJ965_09525; N-methylhydantoinase B: OJ965_09530.
  L-Glutamate 5-semialdehyde <=> L-Glutamate. L-Glutamate 5-semialdehyde + NAD+ + H2O <=> L-Glutamate + NADH + H+ (R00245, EC 1.2.1.88). Catalysed by RHH-type transcriptional regulator, proline utilization regulon repressor / proline dehydrogenase / delta 1-pyrroline-5-carboxylate dehydrogenase: putA.
  3'-Phosphoadenylyl sulfate <=> Adenylyl sulfate. 3'-Phosphoadenylyl sulfate + H2O <=> Adenylyl sulfate + Orthophosphate (R00508, EC 3.1.3.7). Catalysed by 3'(2'), 5'-bisphosphate nucleotidase: cysQ (OJ965_05240).
  D-Galactose <=> D-Tagatose (R13545, EC 5.3.1.4). Catalysed by L-arabinose isomerase: araA.
  UDP-L-arabinose <=> UDP-L-arabinofuranose (R09009, EC 5.4.99.9). Catalysed by UDP-galactopyranose mutase: OJ965_16005.
  Lactose <=> alpha-D-Glucose + D-Galactose. Lactose + H2O <=> alpha-D-Glucose + D-Galactose (R01678, EC 3.2.1.23). Catalysed by beta-galactosidase: OJ965_16755.
  Raffinose <=> Melibiose. Raffinose + H2O <=> Melibiose + D-Fructose (R02410, EC 3.2.1.26). Catalysed by beta-fructofuranosidase: OJ965_21085.
  Stachyose <=> D-Gal alpha 1->6D-Gal alpha 1->6D-Glucose. Stachyose + H2O <=> D-Gal alpha 1->6D-Gal alpha 1->6D-Glucose + D-Fructose (R03635, EC 3.2.1.26). Catalysed by beta-fructofuranosidase: OJ965_21085.
  sn-Glycerol 3-phosphate <=> Glycerone phosphate. sn-Glycerol 3-phosphate + NAD+ <=> Glycerone phosphate + NADH + H+ (R00842, EC 1.1.1.94). Catalysed by glycerol-3-phosphate dehydrogenase (NAD(P)+): gpsA (OJ965_03255).
  sn-Glycerol 3-phosphate <=> Glycerone phosphate. sn-Glycerol 3-phosphate + NADP+ <=> Glycerone phosphate + NADPH + H+ (R00844, EC 1.1.1.94). Catalysed by glycerol-3-phosphate dehydrogenase (NAD(P)+): gpsA.
  sn-Glycerol 3-phosphate <=> Glycerol. ATP + Glycerol <=> ADP + sn-Glycerol 3-phosphate (R00847, EC 2.7.1.30). Catalysed by glycerol kinase: glpK (OJ965_03340), OJ965_13620.
  sn-Glycerol 3-phosphate <=> Glycerone phosphate. sn-Glycerol 3-phosphate + FAD <=> Glycerone phosphate + FADH2 (R00848, EC 1.1.5.3). Catalysed by glycerol-3-phosphate dehydrogenase: glpD (OJ965_04265).
  sn-Glycerol 3-phosphate <=> 1-Acyl-sn-glycerol 3-phosphate. Acyl phosphate + sn-Glycerol 3-phosphate <=> 1-Acyl-sn-glycerol 3-phosphate + Orthophosphate (R12241, EC 2.3.1.275). Catalysed by acyl phosphate:glycerol-3-phosphate acyltransferase: plsY (OJ965_05605).
  1-Organyl-2-lyso-sn-glycero-3-phosphocholine <=> 1-Radyl-2-acyl-sn-glycero-3-phosphocholine. 1-Radyl-2-acyl-sn-glycero-3-phosphocholine + H2O <=> 1-Organyl-2-lyso-sn-glycero-3-phosphocholine + Carboxylate (R07387, EC 3.1.1.4). Catalysed by phospholipase A1/A2: pldA.
  1,2-Diacyl-sn-glycerol <=> Phosphatidate. ATP + 1,2-Diacyl-sn-glycerol <=> ADP + Phosphatidate (R02240, EC 2.7.1.107). Catalysed by diacylglycerol kinase (ATP): OJ965_19565.
  N-Acetyl-D-glucosamine 6-phosphate <=> D-Glucosamine 6-phosphate. N-Acetyl-D-glucosamine 6-phosphate + H2O <=> D-Glucosamine 6-phosphate + Acetate (R02059, EC 3.5.1.25). Catalysed by N-acetylglucosamine-6-phosphate deacetylase: nagA (OJ965_15750).
  N-Acetyl-D-glucosamine 6-phosphate <=> N-Acetylmuramic acid 6-phosphate. (R)-Lactate + N-Acetyl-D-glucosamine 6-phosphate <=> N-Acetylmuramic acid 6-phosphate + H2O (R08555, EC 4.2.1.126). Catalysed by N-acetylmuramic acid 6-phosphate etherase: murQ (OJ965_19380).
  3-(Methylthio)propanoate <=> 1,2-Dihydroxy-5-(methylthio)pent-1-en-3-one. 1,2-Dihydroxy-5-(methylthio)pent-1-en-3-one + Oxygen <=> 3-(Methylthio)propanoate + Formate + CO (R07363, EC 1.13.11.53). Catalysed by 1,2-dihydroxy-3-keto-5-methylthiopentene dioxygenase: OJ965_16995.
  Ethylene glycol <=> Glycolaldehyde. Ethylene glycol + NAD+ <=> Glycolaldehyde + NADH + H+ (R01781, EC 1.1.1.77). Catalysed by lactaldehyde reductase: fucO (OJ965_01850).
  Phytic acid <=> Inositol 1,2,3,5,6-pentakisphosphate. Phytic acid + H2O <=> Inositol 1,2,3,5,6-pentakisphosphate + Orthophosphate (R03372, EC 3.1.3.26). Catalysed by 4-phytase / acid phosphatase: OJ965_16610.
  5-Dehydro-4-deoxy-D-glucuronate <=> (4S)-4,6-Dihydroxy-2,5-dioxohexanoate (R04383, EC 5.3.1.17). Catalysed by 4-deoxy-L-threo-5-hexosulose-uronate ketol-isomerase: kduI (OJ965_12825).
  CDP-diacylglycerol <=> Phosphatidylglycerophosphate. CDP-diacylglycerol + sn-Glycerol 3-phosphate <=> CMP + Phosphatidylglycerophosphate (R01801, EC 2.7.8.5). Catalysed by CDP-diacylglycerol---glycerol-3-phosphate 3-phosphatidyltransferase: pgsA (OJ965_14290).
  Phosphatidylglycerophosphate <=> Phosphatidylglycerol. Phosphatidylglycerophosphate + H2O <=> Phosphatidylglycerol + Orthophosphate (R02029, EC 3.1.3.27). Catalysed by phosphatidylglycerophosphatase A: pgpA (OJ965_16535); phosphatidylglycerophosphatase B: pgpB (OJ965_11130).
  Cardiolipin <=> Phosphatidylglycerol. 2 Phosphatidylglycerol <=> Cardiolipin + Glycerol (R07390, EC 2.7.8.-). Catalysed by cardiolipin synthase A/B: cls (OJ965_10975), clsB (OJ965_15325).
  D-Glucose 6-phosphate <=> D-Glucose. ATP + D-Glucose <=> ADP + D-Glucose 6-phosphate (R00299, EC 2.7.1.2). Catalysed by glucokinase: glk.
  D-Glucose 6-phosphate <=> D-Fructose 6-phosphate (R00771, EC 5.3.1.9). Catalysed by glucose-6-phosphate isomerase: pgi.
  Lactosylceramide <=> Glucosylceramide. Lactosylceramide + H2O <=> Glucosylceramide + D-Galactose (R03355, EC 3.2.1.23). Catalysed by beta-galactosidase: OJ965_16755.
  Glutathione <=> Cys-Gly. Glutathione + H2O <=> Cys-Gly + L-Glutamate (R00494, EC 3.4.19.13). Catalysed by gamma-glutamyltranspeptidase / glutathione hydrolase: ggt (OJ965_04140), OJ965_20410.
  Cys-Gly <=> Glycine + L-Cysteine. Cys-Gly + H2O <=> L-Cysteine + Glycine (R00899, EC 3.4.11.1, 3.4.11.2, 3.4.11.23, 3.4.13.-). Catalysed by leucyl aminopeptidase: pepA (OJ965_18560); aminopeptidase N: pepN (OJ965_14575); dipeptidase D: pepD (OJ965_16940); PepB aminopeptidase: pepB (OJ965_07350).
  Glutathione <=> (5-L-Glutamyl)-L-amino acid. Glutathione + L-Amino acid <=> Cys-Gly + (5-L-Glutamyl)-L-amino acid (R01262, EC 2.3.2.2). Catalysed by gamma-glutamyltranspeptidase / glutathione hydrolase: ggt, OJ965_20410.
  Glutathione <=> R-S-Glutathione. RX + Glutathione <=> Halide + R-S-Glutathione (R03522, EC 2.5.1.18). Catalysed by glutathione S-transferase: OJ965_03610, yfcF (OJ965_08355), gstA (OJ965_12335), OJ965_19435.
  R-S-Glutathione <=> R-S-Cysteinylglycine. R-S-Glutathione + H2O <=> R-S-Cysteinylglycine + L-Glutamate (R03916, EC 2.3.2.2). Catalysed by gamma-glutamyltranspeptidase / glutathione hydrolase: ggt, OJ965_20410.
  R-S-Cysteinylglycine <=> S-Substituted L-cysteine. R-S-Cysteinylglycine + H2O <=> S-Substituted L-cysteine + Glycine (R04951, EC 3.4.11.1, 3.4.11.2, 3.4.11.23, 3.4.13.-). Catalysed by leucyl aminopeptidase: pepA; aminopeptidase N: pepN; dipeptidase D: pepD; PepB aminopeptidase: pepB.
  Glutathione disulfide <=> Glutathione. 2 Glutathione + NADP+ <=> Glutathione disulfide + NADPH + H+ (R00115, EC 1.8.1.7). Catalysed by glutathione reductase (NADPH): gorA (OJ965_03840).
  Glutathione <=> 5-Oxoproline + Cys-Gly. Glutathione <=> Cys-Gly + 5-Oxoproline (R11861, EC 4.3.2.7). Catalysed by glutathione-specific gamma-glutamylcyclotransferase: OJ965_13050.
  Glutathione disulfide <=> Glutathione. Hydrogen peroxide + 2 Glutathione <=> Glutathione disulfide + 2 H2O (R00274, EC 1.11.1.9). Catalysed by glutathione peroxidase: OJ965_02080, OJ965_12750.
  Glutathione disulfide <=> Glutathione. 2 Glutathione + ROOH <=> Glutathione disulfide + H2O + ROH (R12578, EC 1.11.1.27). Catalysed by glutathione-dependent peroxiredoxin: OJ965_03455.
  (R)-Malate <=> Pyruvate. (R)-Malate + NAD+ <=> Pyruvate + CO2 + NADH + H+ (R00215, EC 1.1.1.83). Catalysed by tartrate dehydrogenase/decarboxylase / D-malate dehydrogenase: OJ965_19195.
  4-Hydroxy-2-oxoglutarate <=> Glyoxylate. 4-Hydroxy-2-oxoglutarate <=> Pyruvate + Glyoxylate (R00470, EC 4.1.3.42). Catalysed by 2-dehydro-3-deoxyphosphogluconate aldolase / (4S)-4-hydroxy-2-oxoglutarate aldolase: OJ965_10410.
  L-Asparagine <=> L-Aspartate. L-Asparagine + H2O <=> L-Aspartate + Ammonia (R00485, EC 3.5.1.1). Catalysed by L-asparaginase: ansA (OJ965_10840); L-asparaginase / beta-aspartyl-peptidase: OJ965_14975.
  L-Asparagine <=> L-Aspartate. ATP + L-Aspartate + L-Glutamine + H2O <=> AMP + Diphosphate + L-Asparagine + L-Glutamate (R00578, EC 6.3.5.4). Catalysed by asparagine synthase (glutamine-hydrolysing): asnB (OJ965_15765).
  ITP <=> IDP. ITP + H2O <=> IDP + Orthophosphate (R00719, EC 3.6.1.73). Catalysed by inosine/xanthosine triphosphatase: yjjX (OJ965_18030).
  ITP <=> IMP. ITP + H2O <=> IMP + Diphosphate (R00720, EC 3.6.1.66). Catalysed by XTP/dITP diphosphohydrolase: OJ965_01220, OJ965_06045; nucleoside triphosphate diphosphatase: mazG.
  ITP <=> IDP. ATP + IDP <=> ADP + ITP (R00722, EC 2.7.4.6). Catalysed by nucleoside-diphosphate kinase: ndk.
  Ethanol <=> Acetaldehyde. Ethanol + NADP+ <=> Acetaldehyde + NADPH + H+ (R00746, EC 1.1.1.2). Catalysed by alcohol/geraniol dehydrogenase (NADP+): OJ965_21230; alcohol dehydrogenase (NADP+): OJ965_00715, OJ965_19495.
  Ethanol <=> Acetaldehyde. Ethanol + NAD+ <=> Acetaldehyde + NADH + H+ (R00754, EC 1.1.1.1). Catalysed by S-(hydroxymethyl)glutathione dehydrogenase / alcohol dehydrogenase: OJ965_08785; acetaldehyde dehydrogenase / alcohol dehydrogenase: adhE; alcohol dehydrogenase, propanol-preferring: adhP.
  Mannitol <=> D-Fructose. Mannitol + NAD+ <=> D-Fructose + NADH + H+ (R00868, EC 1.1.1.11). Catalysed by D-arabinitol 4-dehydrogenase: OJ965_08335.
  D-Ribose <=> D-Ribose 5-phosphate. ATP + D-Ribose <=> ADP + D-Ribose 5-phosphate (R01051, EC 2.7.1.15). Catalysed by ribokinase: rbsK (OJ965_02895), OJ965_07045, OJ965_11880, OJ965_18510.
  ADP-ribose <=> D-Ribose 5-phosphate. ADP-ribose + H2O <=> AMP + D-Ribose 5-phosphate (R01054, EC 3.6.1.13, 3.6.1.-). Catalysed by ADP-ribose diphosphatase: nudF (OJ965_05675); ADP compounds hydrolase: nudE (OJ965_04370).
  Butanal <=> Butanoyl-CoA. Butanal + CoA + NAD+ <=> Butanoyl-CoA + NADH + H+ (R01172, EC 1.2.1.10). Catalysed by acetaldehyde dehydrogenase / alcohol dehydrogenase: adhE.
  2-Oxosuccinamate <=> Oxaloacetate. 2-Oxosuccinamate + H2O <=> Oxaloacetate + Ammonia (R00348, EC 3.5.1.3). Catalysed by omega-amidase: OJ965_17015.
  Acyl-[acyl-carrier protein] <=> trans-2,3-Dehydroacyl-[acyl-carrier protein]. Acyl-[acyl-carrier protein] + NADP+ <=> trans-2,3-Dehydroacyl-[acyl-carrier protein] + NADPH + H+ (R01404, EC 1.3.1.10). Catalysed by enoyl-[acyl-carrier protein] reductase I: fabI.
  5-Methylcytosine <=> Thymine. 5-Methylcytosine + H2O <=> Thymine + Ammonia (R01411, EC 3.5.4.1). Catalysed by cytosine/creatinine deaminase: OJ965_04470.
  D-Xylose <=> D-Xylulose (R01432, EC 5.3.1.5). Catalysed by xylose isomerase: xylA, OJ965_11905.
  Cob(I)alamin <=> Cobamide coenzyme. ATP + Cob(I)alamin <=> Triphosphate + Cobamide coenzyme (R01492, EC 2.5.1.17). Catalysed by cob(I)alamin adenosyltransferase: cobO.
  Deoxycytidine <=> dCMP. dCMP + H2O <=> Deoxycytidine + Orthophosphate (R01664, EC 3.1.3.5, 3.1.3.89, 3.1.3.-). Catalysed by 5'-nucleotidase: OJ965_15760; 5'/3'-nucleotidase: surE; 5'-deoxynucleotidase: yfbR; pyrimidine 5'-nucleotidase: yjjG; 5'-nucleotidase / UDP-sugar diphosphatase: ushA.
  Pyridoxal <=> Pyridoxine. Pyridoxine + NADP+ <=> Pyridoxal + NADPH + H+ (R01708, EC 1.1.1.65). Catalysed by pyridoxine 4-dehydrogenase: OJ965_00190.
  Pyridoxal <=> Pyridoxamine. Pyridoxamine + H2O + Oxygen <=> Pyridoxal + Ammonia + Hydrogen peroxide (R01710, EC 1.4.3.5). Catalysed by pyridoxamine 5'-phosphate oxidase: pdxH, OJ965_20965.
  Pyridoxal <=> Pyridoxine. Pyridoxine + Oxygen <=> Pyridoxal + Hydrogen peroxide (R01711, EC 1.4.3.5). Catalysed by pyridoxamine 5'-phosphate oxidase: pdxH, OJ965_20965.
  (R)-S-Lactoylglutathione <=> (R)-Lactate. (R)-S-Lactoylglutathione + H2O <=> Glutathione + (R)-Lactate (R01736, EC 3.1.2.6). Catalysed by hydroxyacylglutathione hydrolase: OJ965_14600, gloB (OJ965_17125).
  2-Keto-D-gluconic acid <=> D-Gluconic acid. D-Gluconic acid + NADP+ <=> 2-Keto-D-gluconic acid + NADPH + H+ (R01739, EC 1.1.1.215). Catalysed by glyoxylate/hydroxypyruvate/2-ketogluconate reductase: ghrB.
  2-Keto-D-gluconic acid <=> D-Gluconic acid. D-Gluconic acid + FAD <=> 2-Keto-D-gluconic acid + FADH2 (R01741, EC 1.1.99.3). Catalysed by gluconate 2-dehydrogenase alpha chain: OJ965_00330, OJ965_18470, OJ965_19325; gluconate 2-dehydrogenase gamma chain: OJ965_00335, OJ965_18475, OJ965_19330.
  O-Acetyl-L-homoserine <=> L-Homoserine. Acetyl-CoA + L-Homoserine <=> CoA + O-Acetyl-L-homoserine (R01776, EC 2.3.1.31). Catalysed by homoserine O-succinyltransferase/O-acetyltransferase: metA.
  Quinate <=> 3-Dehydroquinate. Quinate + PQQ <=> PQQH2 + 3-Dehydroquinate (R01873, EC 1.1.5.8). Catalysed by quinate dehydrogenase (quinone): OJ965_07415.
